No description (dengxiao01/model_contorl): Glycolysis / Gluconeogenesis
Organism: Gloeobacter violaceus PCC 7421
5 reactions and 6 genes.
The model file names no subsystems; reactions are grouped by the subsystem or pathway that their identifiers have in BiGG, VMH, KEGG or MetaCyc, so a group may be only a fragment of its pathway.

1. mnxr101040, EC 1.1.1.27, 1.1.1.28
   NADH + H(+) + pyruvate ⇌ (S)-lactate + NAD(+)  (generic compartment 1)
   Genes: ldh;gll3324

2. mnxr146574, EC 5.3.1.1
   D-glyceraldehyde 3-phosphate ⇌ dihydroxyacetone phosphate  (generic compartment 1)
   Genes: tpiA;tpi;gll1040

3. mnxr147046, EC 3.1.3.11
   beta-D-fructose 1,6-bisphosphate + H2O ⇌ beta-D-fructose 6-phosphate + phosphate  (generic compartment 1)
   Genes: fbp;glr3129 or glr3342

4. mnxr191159, EC 2.7.2.10, 2.7.2.3
   (2R)-3-phospho-glyceroyl phosphate + ADP ⇌ ATP + (2R)-3-phosphoglycerate  (generic compartment 1)
   Genes: pgk;glr2313

5. mnxr97932, EC 4.2.1.11
   (2R)-2-phosphoglycerate ⇌ phosphoenolpyruvate + H2O  (generic compartment 1)
   Genes: eno;gll2121